One subsystem of AGORA2 Lactobacillus plantarum 16, a genome-scale metabolic model of Lactobacillus plantarum 16, version 2.01: 22 reactions and 67 genes.
Reactions are grouped by the subsystem they have in other AGORA2 strains.

reaction | equation | compartment | EC | gene rule | PMID
aldehyde dehydrogenase (aminoacetaldehyde, nad[c]) | Aminoacetaldehyde + Water + Nicotinamide adenine dinucleotide ⇌ Glycine + 2 proton + Nicotinamide adenine dinucleotide - reduced | cytoplasm | 1.2.1.3 | WP_016526746.1 or LP16_RS00245 | -
acetaldehyde dehydrogenase (acetylating) | Acetaldehyde + Coenzyme A + Nicotinamide adenine dinucleotide ⇌ Acetyl-CoA + proton + Nicotinamide adenine dinucleotide - reduced | cytoplasm | 1.2.1.10 | LP16_RS14085 or LP16_RS01415 or C7M33_RS07785 [WP_003641903.1] | -
Acetyl-CoA:carbon-dioxide ligase (ADP-forming) | Acetyl-CoA + Carboxybiotin-carboxyl-carrier protein → Holocarboxylase (biotin covalent bound to Lys residue of apoC) + Malonyl-CoA | cytoplasm | 6.4.1.2 | (LP16_RS06490 or LP16_RS02535) and (LP16_RS02540 or LP16_RS06495) | -
phosphotransacetylase | Acetyl-CoA + hydrogenphosphate ⇌ Acetyl phosphate + Coenzyme A | cytoplasm | 2.3.1.8 | pta [WP_003641060.1] or LP16_RS03175 | -
acetate kinase | Acetate + ATP ⇌ Acetyl phosphate + ADP | cytoplasm | 2.7.2.1 | LP16_RS00915 or LP16_RS01330 or C7M33_RS00930 [WP_003645437.1] or LP16_RS08885 or C7M33_RS07200 [WP_003641803.1] or WP_003646419.1 | -
Acyl-CoA hydrolase | Acyl coenzyme A + Water ⇌ R total + Coenzyme A + 2 proton | cytoplasm | - | LP16_RS06520 | -
(R)-Acetoin racemase | (R)-Acetoin ⇌ (S)-Acetoin | cytoplasm | - | LP16_RS06250 or WP_003645151.1 | -
alcohol dehydrogenase (glycerol) | D-Glyceraldehyde + proton + Nicotinamide adenine dinucleotide - reduced ⇌ Glycerol + Nicotinamide adenine dinucleotide | cytoplasm | 1.1.1.1 | C7M33_RS01395 [WP_003641457.1] or LP16_RS15060 or LP16_RS11415 or LP16_RS12055 or LP16_RS06425 or C7M33_RS09815 [WP_003641111.1] or WP_003645142.1 or LP16_RS01415 or WP_003646307.1 or WP_033099008.1 or LP16_RS14085 | -
alcohol dehydrogenase Propanal | proton + Nicotinamide adenine dinucleotide - reduced + Propanal ⇌ Nicotinamide adenine dinucleotide + 1-Propanol | cytoplasm | - | LP16_RS12050 or C7M33_RS03850 [WP_003644879.1] | -
Dihydroxyacetone phosphotransferase | glycerone + Phosphoenolpyruvate → Dihydroxyacetone phosphate + Pyruvate | cytoplasm | 2.7.1.121 | LP16_RS14485 or LP16_RS00735 or LP16_RS00735 or LP16_RS14485 or LP16_RS14490 or LP16_RS00730 or LP16_RS00725 or LP16_RS14495 or LP16_RS00720 | -
2-Hydroxyethylenedicarboxylate carboxy-lyase (pyruvate-forming) | Carbon dioxide + Pyruvate ⇌ enol-Oxaloacetate + proton | cytoplasm | - | WP_016526687.1 | -
2-aceto-2-hydroxybutanoate synthase | 2-Oxobutanoate + proton + Pyruvate → (S)-2-Aceto-2-hydroxybutanoate + Carbon dioxide | cytoplasm | 2.2.1.6 | WP_016527003.1 | -
D-Lactate Dehydrogenase | D-lactate + Nicotinamide adenine dinucleotide ⇌ proton + Nicotinamide adenine dinucleotide - reduced + Pyruvate | cytoplasm | 1.1.1.28 | LP16_RS03460 or LP16_RS08000 or LP16_RS08000 or LP16_RS03460 | -
pyruvate formate lyase | Coenzyme A + Pyruvate → Acetyl-CoA + Formate | cytoplasm | 2.3.1.54 | LP16_RS13050 or LP16_RS13055 | -
pyruvate oxidase | proton + O2 + hydrogenphosphate + Pyruvate → Acetyl phosphate + Carbon dioxide + Hydrogen peroxide | cytoplasm | 1.2.3.3 | WP_016527406.1 or WP_003645796.1 or WP_003645797.1 or LP16_RS03355 or LP16_RS10445 or LP16_RS14015 or WP_016527263.1 or LP16_RS03365 or LP16_RS14005 or WP_041161847.1 | -
D-Lactate dehydrogenase irreversible | 2 Ferricytochrome c + D-lactate → 2 Ferrocytochrome C + 2 proton + Pyruvate | cytoplasm | 1.1.2.4, 1.1.2.5 | LP16_RS03460 or LP16_RS08000 | -
Lactaldehyde Dehydrogenase | Water + (S)-lactaldehyde + Nicotinamide adenine dinucleotide → 2 proton + L-lactate + Nicotinamide adenine dinucleotide - reduced | cytoplasm | 1.2.1.22 | LP16_RS15055 | -
L-Lactate dehydrogenase, irreversible | 2 Ferricytochrome c + L-lactate → 2 Ferrocytochrome C + 2 proton + Pyruvate | cytoplasm | - | WP_016527023.1 or WP_003646436.1 or C7M33_RS01405 [WP_003641455.1] or WP_003644108.1 or LP16_RS01510 or LP16_RS04800 or LP16_RS08380 or WP_003642078.1 or LP16_RS02265 or LP16_RS04420 or LP16_RS09330 | -
L-Lactate dehydrogenase (ubiquinone) | L-lactate + Ubiquinone-8 → Pyruvate + Ubiquinol-8 | cytoplasm | 1.1.2.3 | LP16_RS08380 or WP_003642078.1 or LP16_RS02265 or LP16_RS04420 or LP16_RS09330 or WP_016527023.1 or WP_003646436.1 or WP_003644108.1 or C7M33_RS01405 [WP_003641455.1] or LP16_RS01510 or LP16_RS04800 | -
L-Lactate dehydrogenase (menaquinone) | L-lactate + Menaquinone 8 → Menaquinol 8 + Pyruvate | cytoplasm | 1.1.2.3 | LP16_RS08380 or WP_003642078.1 or LP16_RS02265 or LP16_RS04420 or LP16_RS09330 or WP_003644108.1 or C7M33_RS01405 [WP_003641455.1] or LP16_RS01510 or LP16_RS04800 or WP_016527023.1 or WP_003646436.1 | -
D-lactate dehydrogenase | D-lactate + Ubiquinone-8 → Pyruvate + Ubiquinol-8 | cytoplasm | 1.1.2.4 | LP16_RS03460 or LP16_RS08000 | -
Malic Enzyme (NADP) | L-malate + Nicotinamide adenine dinucleotide phosphate → Carbon dioxide + Nicotinamide adenine dinucleotide phosphate - reduced + Pyruvate | cytoplasm | 1.1.1.40 | LP16_RS04435 | -

Genes: WP_016526687.1, WP_016526746.1, LP16_RS00245, LP16_RS14085, LP16_RS01415, C7M33_RS07785, LP16_RS06490, LP16_RS02535, LP16_RS02540, LP16_RS06495, WP_016527003.1, LP16_RS00915, LP16_RS01330, C7M33_RS00930, LP16_RS08885, C7M33_RS07200, WP_003646419.1, LP16_RS06520, LP16_RS06250, WP_003645151.1, C7M33_RS01395, LP16_RS15060, LP16_RS11415, LP16_RS12055, LP16_RS06425, C7M33_RS09815, WP_003645142.1, WP_003646307.1, WP_033099008.1, LP16_RS12050, C7M33_RS03850, LP16_RS14485, LP16_RS00735, LP16_RS14490, LP16_RS00730, LP16_RS00725, LP16_RS14495, LP16_RS00720, LP16_RS03460, LP16_RS08000, LP16_RS15055, WP_016527023.1, WP_003646436.1, C7M33_RS01405, WP_003644108.1, LP16_RS01510, LP16_RS04800, LP16_RS08380, WP_003642078.1, LP16_RS02265, LP16_RS04420, LP16_RS09330, LP16_RS04435, LP16_RS13050, LP16_RS13055, pta, LP16_RS03175, WP_016527406.1, WP_003645796.1, WP_003645797.1, LP16_RS03355, LP16_RS10445, LP16_RS14015, WP_016527263.1, LP16_RS03365, LP16_RS14005, WP_041161847.1

Subsystem: Pyruvate metabolism